One subsystem of KBase model GCF_000209675.1, a genome-scale metabolic model of Gallibacterium anatis UMN179: 10 reactions.
The model file names no subsystems; reactions are grouped by the subsystem or pathway that their identifiers have in BiGG, VMH, KEGG or MetaCyc, so a group may be only a fragment of its pathway.

reaction | equation | compartment | EC | gene rule | PMID
LPS heptose kinase I (LPS core synthesis) | ATP + heptosyl-heptosyl-kdo2-lipidA → ADP + 4 H+ + phospho-heptosyl-heptosyl-kdo2-lipidA | cytosol | - | - | -
heptosyltransferase III (LPS core synthesis) | ADP-L-glycero-D-manno-heptose + phospho-heptosyl-heptosyl-kdo2-lipidA → ADP + heptosyl-phospho-heptosyl-heptosyl-kdo2-lipidA | cytosol | - | - | -
LPS heptose kinase II (LPS core synthesis) | ATP + heptosyl-phospho-heptosyl-heptosyl-kdo2-lipidA → ADP + H+ + phospho-heptosyl-phospho-heptosyl-heptosyl-kdo2-lipidA | cytosol | - | - | -
3-deoxy-D-manno-octulosonic acid transferase III (LPS core biosynthesis) | CMP-KDO + phospho-heptosyl-phospho-heptosyl-heptosyl-kdo2-lipidA → CMP + H+ + kdo-phospho-heptosyl-phospho-heptosyl-heptosyl-kdo2-lipidA | cytosol | - | - | -
rhamnosyltransferase I (LPS core biosynthesis) | 4 H+ + dTDP-rhamnose + kdo-phospho-heptosyl-phospho-heptosyl-heptosyl-kdo2-lipidA → dTDP + inner core oligosaccharide lipid A | cytosol | - | - | -
glucosyltransferase I (LPS core synthesis) | UDP-glucose + inner core oligosaccharide lipid A → UDP + 4 H+ + glucosyl-inner core oligosaccharide lipid A | cytosol | - | - | -
galactosyltransferase I (LPS core synthesis) | UDP-glucose + glucosyl-inner core oligosaccharide lipid A → UDP + galactosyl-glucosyl-inner core oligosaccharide lipid A | cytosol | - | - | -
glucosyltransferase II (LPS core synthesis) | UDP-glucose + galactosyl-glucosyl-inner core oligosaccharide lipid A → UDP + glucosyl-galactosyl-glucosyl-inner core oligosaccharide lipid A | cytosol | - | - | -
glucosyltransferase III (LPS core synthesis) | UDP-glucose + glucosyl-galactosyl-glucosyl-inner core oligosaccharide lipid A → UDP + glucosyl-glucosyl-galactosyl-glucosyl-inner core oligosaccharide lipid A | cytosol | - | - | -
heptosyltransferase IV (LPS core synthesis) | ADP-L-glycero-D-manno-heptose + glucosyl-glucosyl-galactosyl-glucosyl-inner core oligosaccharide lipid A → ADP + core oligosaccharide lipid A | cytosol | - | - | -

Subsystem: Lipopolysaccharide Biosynthesis / Recycling